Purine catabolism in Salmonella enterica subsp enterica serovar Newport str CVM 21550
Subsystem of AGORA2 Salmonella enterica subsp enterica serovar Newport str CVM 21550, a genome-scale metabolic model of Salmonella enterica subsp enterica serovar Newport str CVM 21550, version 2.01. It holds 19 reactions and 23 genes.

1. 5aizc decarboxylase, EC 4.1.1.21
   5-amino-1-(5-phospho-D-ribosyl)imidazole-4-carboxylate + proton → 5-amino-1-(5-phospho-D-ribosyl)imidazole + Carbon dioxide  (cytosol)
   Genes: (SEEN550_RS17190 and SEEN550_RS17185) or SEEN550_RS17190 or SEEN550_RS17185

2. 5-Hydroxyisourate amidohydrolase
   5-Hydroxyisourate + Water ⇌ 5-Hydroxy-2-oxo-4-ureido-2,5-dihydro-1H-imidazole-5-carboxylate + proton  (cytosol)
   Genes: SEEN550_RS13700 or WP_000126595.1

3. Adenosine Deaminase, EC 3.5.4.4
   Adenosine + Water + proton → Inosine + Ammonium  (cytosol)
   Genes: SEEN550_RS12085 or WP_000565571.1

4. Purine-Nucleoside Phosphorylase (Inosine), EC 2.4.2.1, 2.4.2.15
   Inosine + hydrogenphosphate ⇌ Hypoxanthine + alpha-D-Ribose 1-phosphate  (cytosol)
   Genes: SEEN550_RS20230 or (SEEN550_RS06865 or WP_001119751.1) or WP_000224864.1

5. Purine-Nucleoside Phosphorylase (Deoxyinosine), EC 2.4.2.1, 2.4.2.4
   Deoxyinosine + hydrogenphosphate ⇌ 2-Deoxy-D-ribose 1-phosphate + Hypoxanthine  (cytosol)
   Genes: SEEN550_RS20230 or (WP_001119751.1 or SEEN550_RS06865) or WP_000224864.1

6. Purine-Nucleoside Phosphorylase (Deoxyadenosine), EC 2.4.2.1
   2-deoxyadenosine + hydrogenphosphate ⇌ 2-Deoxy-D-ribose 1-phosphate + Adenine  (cytosol)
   Genes: SEEN550_RS20230 or (SEEN550_RS06865 or WP_001119751.1) or WP_000224864.1

7. Purine-Nucleoside Phosphorylase (Deoxyguanosine), EC 2.4.2.1, 2.4.2.4
   Deoxyguanosine + hydrogenphosphate ⇌ 2-Deoxy-D-ribose 1-phosphate + Guanine  (cytosol)
   Genes: SEEN550_RS20230 or (WP_001119751.1 or SEEN550_RS06865) or WP_000224864.1

8. Guanine Deaminase, EC 3.5.4.3
   Guanine + Water + proton → Ammonium + Xanthine  (cytosol)
   Genes: SEEN550_RS12085 or WP_000565571.1

9. Xanthine phosphoribosyltransferase, reversible, EC 2.4.2.22, 2.4.2.8
   Diphosphate + Xanthosine 5-phosphate ⇌ 5-Phospho-alpha-D-ribose 1-diphosphate + Xanthine  (cytosol)
   Genes: SEEN550_RS19140 or SEEN550_RS18315 or WP_001292018.1

10. Purine-Nucleoside Phosphorylase (Guanosine), EC 2.4.2.1, 2.4.2.15
   Guanosine + hydrogenphosphate ⇌ Guanine + alpha-D-Ribose 1-phosphate  (cytosol)
   Genes: SEEN550_RS20230 or (SEEN550_RS06865 or WP_001119751.1) or WP_000224864.1

11. Purine nucleoside:orthophosphate ribosyltransferase
   Nebularine + hydrogenphosphate ⇌ Purine + alpha-D-Ribose 1-phosphate  (cytosol)
   Genes: WP_000224864.1

12. adenosine hydrolase, EC 3.2.2.8
   Adenosine + Water → Adenine + D-ribose  (cytosol)
   Genes: SEEN550_RS19805

13. allantoinase, EC 3.5.2.5
   Allantoin + Water → allantoate + proton  (cytosol)
   Genes: SEEN550_RS17240

14. Allantoate amidinohydrolase, EC 3.5.3.4
   allantoate + Water ⇌ (-)-Ureidoglycolate + Urea  (cytosol)
   Genes: WP_000195695.1

15. Ureidoglycine aminohydrolase, EC 3.5.3.26
   Water + Ureidoglycine ⇌ Ammonium + (-)-Ureidoglycolate  (cytosol)
   Genes: WP_000589769.1

16. ureidoglycolate dehydrogenase, EC 1.1.1.154
   Nicotinamide adenine dinucleotide + (-)-Ureidoglycolate → proton + Nicotinamide adenine dinucleotide - reduced + Oxalureate  (cytosol)
   Genes: (WP_000104231.1 or SEEN550_RS17215 or WP_000703937.1) or (WP_000104231.1 or SEEN550_RS17215 or WP_000703937.1)

17. (S)-urdglyc[c]:nad[c]P+ oxidoreductase, EC 1.1.1.154
   Nicotinamide adenine dinucleotide phosphate + (-)-Ureidoglycolate ⇌ proton + Nicotinamide adenine dinucleotide phosphate - reduced + Oxalureate  (cytosol)
   Genes: (SEEN550_RS17215 or WP_000104231.1 or WP_000703937.1) or (WP_000703937.1 or SEEN550_RS17215 or WP_000104231.1)

18. allantoate amidinohydrolase decarboxylating, EC 3.5.3.9
   allantoate + Water + 2 proton → Carbon dioxide + Ammonium + Ureidoglycine  (cytosol)
   Genes: WP_000589769.1

19. 5-Nucleotidase (IMP), EC 3.1.3.5, 3.1.3.99
   Water + IMP → Inosine + hydrogenphosphate  (cytosol)
   Genes: SEEN550_RS19895 or SEEN550_RS22645 or SEEN550_RS17380